Ethylbenzene degradation in Pseudomonas putida KT2440
Subsystem of RA4 (SystemsBioinformatics/pub-data), a genome-scale metabolic model of Pseudomonas putida KT2440. It holds 5 reactions and 6 genes.

1. rxn03724, EC 1.14.12.12
   Ethylbenzene <=> 2 H+ + Styrene  (system)
   Genes: PP_0899

2. rxn11656, EC 1.14.12.12
   NADH + Oxygen + H+ + Ethylbenzene <=> H2O + NAD+ + (S)-1-Phenylethanol  (system)
   Genes: PP_0899

3. rxn11657, EC 1.14.12.12
   NADH + Oxygen + H+ + (S)-1-Phenylethanol <=> 2 H2O + NAD+ + Acetophenone  (system)
   Genes: PP_0899

4. rxn03727, EC 1.14.12.12
   Oxygen + 2 Acetophenone <=> 2 2-Hydroxyacetophenone  (system)
   Genes: PP_0899

5. rxn03796, EC 2.3.1.16, 2.3.1.-
   CoA + Benzoylacetyl-CoA <=> Acetyl-CoA + Benzoyl-CoA  (system)
   Genes: PP_3754 or PP_2137 or PP_2051 or PP_0582 or PP_3355

Genes: PP_0899, PP_3754, PP_2137, PP_2051, PP_0582, PP_3355